One subsystem of 309885.0 (lanl/friendlyNets), a genome-scale metabolic model of Deinococcus hopiensis: 13 reactions and 8 genes.
The model file names no subsystems; reactions are grouped by the subsystem or pathway that their identifiers have in BiGG, VMH, KEGG or MetaCyc, so a group may be only a fragment of its pathway.

1. 1-Deoxy-D-xylulose-5-phosphate isomeroreductase, EC 1.1.1.267
   2-C-methyl-D-erythritol4-phosphate + NADP <=> 1-deoxy-D-xylulose5-phosphate + NADPH + H+  (cytosol)
   Genes: SMB91766.1

2. CTP: 2-C-Methyl-D-erythritol 4-phosphate cytidylyltransferase, EC 2.7.7.60
   CTP + 2-C-methyl-D-erythritol4-phosphate => PPi + 4--cytidine5-diphospho-2-C-methyl-D-erythritol  (cytosol)
   Genes: SMB88769.1

3. ATP:4-(Cytidine 5'-diphospho)-2-C-methyl-D-erythritol 2-phosphotransferase, EC 2.7.1.148
   4--cytidine5-diphospho-2-C-methyl-D-erythritol + ATP => ADP + H+ + 2-phospho-4--cytidine5-diphospho-2-C-methyl-D-erythritol  (cytosol)
   Genes: SMB88768.1

4. 2-Phospho-4-(cytidine 5'-diphospho)-2-C-methyl-D-erythritol CMP-lyase (cyclizing), EC 4.6.1.12
   2-phospho-4--cytidine5-diphospho-2-C-methyl-D-erythritol <=> 2-C-methyl-D-erythritol2-4-cyclodiphosphate + CMP  (cytosol)
   Genes: SMB96068.1

5. (E)-4-hydroxy-3-methylbut-2-en-1-yl-diphosphate:oxidized ferredoxinoxidoreductase (hydrating), EC 1.17.7.1
   2 H+ + 2-C-methyl-D-erythritol2-4-cyclodiphosphate + 2 Reducedferredoxin => H2O + 1-Hydroxy-2-methyl-2-butenyl 4-diphosphate + 2 Oxidizedferredoxin  (cytosol)

6. 1-hydroxy-2-methyl-2-(E)-butenyl 4-diphosphate reductase (dmpp), EC 1.17.1.2
   1-Hydroxy-2-methyl-2-butenyl 4-diphosphate + NADH + H+ => H2O + NAD + DMAPP  (cytosol)
   Genes: SMB92929.1

7. Isopentenyl-diphosphate delta3-delta2-isomerase, EC 5.3.3.2
   Isopentenyldiphosphate <=> DMAPP  (cytosol)
   Genes: SMB91861.1

8. Dimethylallyl-diphosphate:isopentenyl-diphosphate, EC 2.5.1.1
   Isopentenyldiphosphate + DMAPP => Geranyldiphosphate + PPi + H+  (cytosol)

9. Geranyl-diphosphate:isopentenyl-diphosphate geranyltrans-transferase, EC 2.5.1.10
   Isopentenyldiphosphate + Geranyldiphosphate => PPi + H+ + Farnesyldiphosphate  (cytosol)

10. trans,trans-Farnesyl-diphosphate:isopentenyl-diphosphate farnesyltranstransferase, EC 2.5.1.29
   Isopentenyldiphosphate + Farnesyldiphosphate => Geranylgeranyl diphosphate + PPi + H+  (cytosol)
   Genes: SMB94616.1

11. (2E,6E)-farnesyl-diphosphate:isopentenyl-diphosphate farnesyltranstransferase (adding 5 isopentenyl units), EC 2.5.1.90
   5 Isopentenyldiphosphate + Farnesyldiphosphate => Farnesylfarnesylgeraniol + 5 PPi + 5 H+  (cytosol)
   Genes: SMB94438.1

12. isopentenyl-diphosphate:NAD(P)+ oxidoreductase, EC 1.17.1.2
   NADPH + H+ + 1-Hydroxy-2-methyl-2-butenyl 4-diphosphate => H2O + NADP + Isopentenyldiphosphate  (cytosol)
   Genes: SMB92929.1

13. (2E,6E)-farnesyl-diphosphate:isopentenyl-diphosphate cistransferase (adding 8 isopentenyl units), EC 2.5.1.31
   7 Isopentenyldiphosphate + trans,trans,cis-Geranylgeranyl diphosphate => 7 PPi + 7 H+ + Bactoprenyl diphosphate  (cytosol)

Subsystem: Terpenoid backbone biosynthesis